# Cardiolipin Biosynthesis CL(a-13:0/i-14:0/i-14:0/a-25:0) (SMP0046047, PW046953)

Organism: Homo sapiens
Category: Disease

## Summary
Cardiolipin (CL) is an important component of the inner mitochondrial membrane where it constitutes about 20% of the total lipid composition. It is essential for the optimal function of numerous enzymes that are involved in mitochondrial energy metabolism. (Wikipedia) Cardiolipin biosynthesis occurs mainly in the mitochondria, but there also exists an alternative synthesis route for CDP-diacylglycerol that takes place in the endoplasmic reticulum. This second route may supplement this pathway. All membrane-localized enzymes are coloured dark green in the image. First, dihydroxyacetone phosphate (or glycerone phosphate) from glycolysis is used by the cytosolic enzyme glycerol-3-phosphate dehydrogenase [NAD(+)] to synthesize sn-glycerol 3-phosphate. Second, the mitochondrial outer membrane enzyme glycerol-3-phosphate acyltransferase esterifies an acyl-group to the sn-1 position of sn-glycerol 3-phosphate to form 1-acyl-sn-glycerol 3-phosphate (lysophosphatidic acid or LPA). Third, the enzyme 1-acyl-sn-glycerol-3-phosphate acyltransferase converts LPA into phosphatidic acid (PA or 1,2-diacyl-sn-glycerol 3-phosphate) by esterifying an acyl-group to the sn-2 position of the glycerol backbone. PA is then transferred to the inner mitochondrial membrane to continue cardiolipin synthesis. Fourth, magnesium-dependent phosphatidate cytidylyltransferase catalyzes the conversion of PA into CDP-diacylglycerol. Fifth, CDP-diacylglycerol--glycerol-3-phosphate 3-phosphatidyltransferase synthesizes phosphatidylglycerophosphate (PGP). Sixth, phosphatidylglycerophosphatase and protein-tyrosine phosphatase dephosphorylates PGP to form phosphatidylglycerol (PG). Last, cardiolipin synthase catalyzes the synthesis of cardiolipin by transferring a phosphatidyl group from a second CDP-diacylglycerol to PG. It requires a divalent metal cation cofactor. Newly synthesized cardiolipins undergo remodeling, a process carried out by the enzyme tafazzin. A mutated tafazzin gene disrupts this post-synthetic remodeling and causes Barth syndrome (BTHS), an X-linked human disease (PMID: 16973164). BTHS patients seem to lack acyl specificity and consequently, many potential cardiolipin species can exist (PMID: 16226238).

## Proteins
Phosphatidate cytidylyltransferase 2 (CDS2, O95674); Cardiolipin synthase (CRLS1, Q9UJA2); CDP-diacylglycerol--glycerol-3-phosphate 3-phosphatidyltransferase, mitochondrial (PGS1, Q32NB8); Glycerol-3-phosphate acyltransferase 1, mitochondrial (GPAM, Q9HCL2); Glycerol-3-phosphate dehydrogenase [NAD(+)], cytoplasmic (GPD1, P21695); Phosphatidylglycerophosphatase and protein-tyrosine phosphatase 1 (PTPMT1, Q8WUK0); 1-acyl-sn-glycerol-3-phosphate acyltransferase epsilon (AGPAT5, Q9NUQ2)

## Metabolites
Anteisotridecanoyl-CoA; CDP-DG(a-13:0/i-14:0); CDP-DG(i-14:0/a-25:0); CL(a-13:0/i-14:0/i-14:0/a-25:0); Coenzyme A; Cytidine monophosphate; Cytidine triphosphate; Dihydroxyacetone phosphate; Glycerol 3-phosphate; Hydrogen Ion; Isotetradecanoyl-CoA; LPA(a-13:0/0:0); NAD; NADH; PA(a-13:0/i-14:0); PG(a-13:0/i-14:0); PGP(a-13:0/i-14:0); Phosphate; Pyrophosphate; Water

## Reactions
1. NADH + Dihydroxyacetone phosphate + Hydrogen Ion => NAD + Glycerol 3-phosphate; enzyme: Glycerol-3-phosphate dehydrogenase [NAD(+)], cytoplasmic (GPD1)
2. Anteisotridecanoyl-CoA + Glycerol 3-phosphate => Coenzyme A + LPA(a-13:0/0:0); enzyme: Glycerol-3-phosphate acyltransferase 1, mitochondrial (GPAM)
3. LPA(a-13:0/0:0) + Isotetradecanoyl-CoA => Coenzyme A + PA(a-13:0/i-14:0); enzyme: 1-acyl-sn-glycerol-3-phosphate acyltransferase epsilon (AGPAT5)
4. Cytidine triphosphate + PA(a-13:0/i-14:0) => CDP-DG(a-13:0/i-14:0) + Pyrophosphate; enzyme: Phosphatidate cytidylyltransferase 2 (CDS2); EC 2.7.7.41
5. CDP-DG(a-13:0/i-14:0) + Glycerol 3-phosphate => Cytidine monophosphate + PGP(a-13:0/i-14:0); enzyme: CDP-diacylglycerol--glycerol-3-phosphate 3-phosphatidyltransferase, mitochondrial (PGS1); EC 2.7.8.5
6. Water + PGP(a-13:0/i-14:0) => PG(a-13:0/i-14:0) + Phosphate; enzyme: Phosphatidylglycerophosphatase and protein-tyrosine phosphatase 1 (PTPMT1)
7. CDP-DG(i-14:0/a-25:0) + PG(a-13:0/i-14:0) => Cytidine monophosphate + CL(a-13:0/i-14:0/i-14:0/a-25:0); enzyme: Cardiolipin synthase (CRLS1)

## Linked pathways
Glycolysis via Dihydroxyacetone phosphate

## References
PMID 16678169, PMID 21173190, PMID 22409430, PMID 18238778, PMID 16460752, PMID 24549054, PMID 7772607, PMID 14702039, PMID 17974005